# Phospholipid Biosynthesis CL(14:0/16:0/16:1(9Z)/14:0) (SMP0595607, PW633415)

Organism: Methylococcus capsulatus
Category: Metabolite Pathway / Metabolic
Propagated by homology from SMP0001052

## Summary
Phospholipids are membrane components in E. coli. The major phospholipids of E. coli are phosphatidylethanolamine, phosphatidylglycerol, and cardiolipin. All phospholipids contain sn-glycerol-3-phosphate esterified with fatty acids at the sn-1 and sn-2 positions. The reaction starts from a glycerone phosphate (dihydroxyacetone phosphate) produced in glycolysis. The glycerone phosphate is transformed into an sn-glycerol 3-phosphate (glycerol 3 phosphate) by NADPH-driven glycerol-3-phosphate dehydrogenase. sn-Glycerol 3-phosphate is transformed to a 1-acyl-sn-glycerol 3-phosphate (lysophosphatidic acid). This can be achieved by an sn-glycerol-3-phosphate acyltransferase that interacts either with a long-chain acyl-CoA or with an acyl-[acp]. The 1-acyl-sn-glycerol 3-phosphate is transformed into a 1,2-diacyl-sn-glycerol 3-phosphate (phosphatidic acid) through a 1-acylglycerol-3-phosphate O-acyltransferase. This compound is then converted into a CPD-diacylglycerol through a CTP phosphatidate cytididyltransferase. CPD-diacylglycerol can be transformed either into an L-1-phosphatidylserine or an L-1-phosphatidylglycerol-phosphate through a phosphatidylserine synthase or a phosphatidylglycerophosphate synthase, respectively. The L-1-phosphatidylserine transforms into L-1-phosphatidylethanolamine through a phosphatidylserine decarboxylase. On the other hand, L-1-phosphatidylglycerol-phosphate gets transformed into an L-1-phosphatidyl-glycerol through a phosphatidylglycerophosphatase. These 2 products combine to produce a cardiolipin and an ethanolamine. The L-1 phosphatidyl-glycerol can also interact with cardiolipin synthase resulting in a glycerol and a cardiolipin.

## Reactions among these elements
1. PA(14:0/16:0) + Hydrogen Ion + Cytidine triphosphate => Pyrophosphate + CDP-DG(14:0/16:0); enzyme: Phosphatidate cytidylyltransferase

## Proteins
Glycerol-3-phosphate dehydrogenase [NAD(P)+]; O-acyltransferase; Phosphatidate cytidylyltransferase; Reductase; Phosphatidylserine decarboxylase proenzyme; CDP-diacylglycerol--glycerol-3-phosphate 3-phosphatidyltransferase; Phosphatidylglycerophosphatase A; 3-dehydroquinate synthase; Ferrous iron transport protein B; Pyruvate dehydrogenase

## Genes in the diagram
gpsA, olsA, MCNOR_0786, yffB, psd, pgsA, MCNOR_1621, pgpA, aroB, feoB

## Metabolites
acyl-[acp] ; a holo-[acyl-carrier protein]; Carbon dioxide; CDP-DG(14:0/16:0); CDP-DG(16:1(9Z)/14:0); CL(14:0/16:0/16:1(9Z)/14:0); Coenzyme A; Cytidine monophosphate; Cytidine triphosphate; Dihydroxyacetone phosphate; diphosphate; Ethanolamine; Glycerol; Glycerol 3-phosphate; Hydrogen Ion; L-Serine; LysoPA(14:0/0:0); NADP; NADPH; PA(14:0/16:0); PE(14:0/16:0); PG(14:0/16:0); PG(16:1(9Z)/14:0); PGP(16:1(9Z)/14:0); Phosphate; Protein; PS(14:0/16:0); Pyrophosphate; Tetradecanoyl-CoA ; Water